aerobicrespiration--electrondonorIII in an organism or community that the file does not name
Subsystem of PlantCoreMetabolism v1.3.0 (NAMlab/PlantEd), a genome-scale metabolic model of an organism or community that the file does not name. It holds 6 reactions.

1. NADH-DEHYDROG-A-RXN:NADH dehydrogenase (ubiquinone) (NADH_DEHYDROG_A_RXN_mi_root), EC 1.6.5.3
   5 H+ [mitochondrion] + UBIQUINONE [mitochondrion innermembrane interacting with cristal space] + NADH [mitochondrion] → 4 H+ [mitochondrial intermembrane space] + UBIQUINOL [mitochondrion innermembrane interacting with cristal space] + NAD [mitochondrion]

2. SUCCINATE-DEHYDROGENASE-UBIQUINONE-RXN:Succinate dehydrogenase (ubiquinone) (SUCCINATE_DEHYDROGENASE_UBIQUINONE_RXN_mi_root), EC 1.3.5.1
   UBIQUINONE [mitochondrion innermembrane interacting with cristal space] + SUC [mitochondrion] → FUM [mitochondrion] + UBIQUINOL [mitochondrion innermembrane interacting with cristal space]

3. NADH-DEHYDROG-A-RXN:NADH dehydrogenase (ubiquinone) (NADH_DEHYDROG_A_RXN_mi_stem), EC 1.6.5.3
   UBIQUINONE [mitochondrion innermembrane interacting with cristal space] + NADH [mitochondrion] + 5 H+ [mitochondrion] → 4 H+ [mitochondrial intermembrane space] + UBIQUINOL [mitochondrion innermembrane interacting with cristal space] + NAD [mitochondrion]

4. SUCCINATE-DEHYDROGENASE-UBIQUINONE-RXN:Succinate dehydrogenase (ubiquinone) (SUCCINATE_DEHYDROGENASE_UBIQUINONE_RXN_mi_stem), EC 1.3.5.1
   UBIQUINONE [mitochondrion innermembrane interacting with cristal space] + SUC [mitochondrion] → FUM [mitochondrion] + UBIQUINOL [mitochondrion innermembrane interacting with cristal space]

5. NADH-DEHYDROG-A-RXN:NADH dehydrogenase (ubiquinone) (NADH_DEHYDROG_A_RXN_mi_leaf), EC 1.6.5.3
   UBIQUINONE [mitochondrion innermembrane interacting with cristal space] + NADH [mitochondrion] + 5 H+ [mitochondrion] → 4 H+ [mitochondrial intermembrane space] + UBIQUINOL [mitochondrion innermembrane interacting with cristal space] + NAD [mitochondrion]

6. SUCCINATE-DEHYDROGENASE-UBIQUINONE-RXN:Succinate dehydrogenase (ubiquinone) (SUCCINATE_DEHYDROGENASE_UBIQUINONE_RXN_mi_leaf), EC 1.3.5.1
   UBIQUINONE [mitochondrion innermembrane interacting with cristal space] + SUC [mitochondrion] → FUM [mitochondrion] + UBIQUINOL [mitochondrion innermembrane interacting with cristal space]